One subsystem of AGORA2 Staphylococcus aureus M0363, a genome-scale metabolic model of Staphylococcus aureus M0363, version 2.01: 124 reactions and 11 genes.

1. 2-methylpropionyl-ACPmalonyl-[acyl-carrier-protein] C-acyltransferase (decarboxylating), EC 2.3.1.41
   2-methylpropionyl-ACP,isobutyryl-ACP + proton + Malonyl-[acyl-carrier protein] → 4-methyl-3-oxo-pentanoyl-ACP + acyl carrier protein + Carbon dioxide  (cytosol)
   Genes: UGY_RS08180 and UGY_RS08185
   MetaNetX MNXR47568

2. 4-methyl-3-oxo-pentanoyl-ACPNADP+ oxidoreductase, EC 1.1.1.100
   4-methyl-3-oxo-pentanoyl-ACP + proton + Nicotinamide adenine dinucleotide phosphate - reduced ⇌ 4-methyl-3-hydroxy-pentanoyl-ACP + Nicotinamide adenine dinucleotide phosphate  (cytosol)
   Genes: UGY_RS09720
   MetaNetX MNXR27684

3. 3-methylbutanoyl-ACPmalonyl-[acyl-carrier-protein] C-acyltransferase (decarboxylating), EC 2.3.1.41
   3-methylbutanoyl-ACP,isovaleryl-ACP + proton + Malonyl-[acyl-carrier protein] → 5-methyl-3-oxo-hexanoyl-ACP + acyl carrier protein + Carbon dioxide  (cytosol)
   Genes: UGY_RS08180 and UGY_RS08185
   MetaNetX MNXR47561

4. 5-methyl-3-oxo-hexanoyl-ACPNADP+ oxidoreductase, EC 1.1.1.100
   5-methyl-3-oxo-hexanoyl-ACP + proton + Nicotinamide adenine dinucleotide phosphate - reduced ⇌ 5-methyl-3-hydroxy-hexanoyl-ACP + Nicotinamide adenine dinucleotide phosphate  (cytosol)
   Genes: UGY_RS09720
   MetaNetX MNXR27659

5. 5-methyl-3-hydroxy-hexanoyl-ACP hydro-lyase, EC 4.2.1.59
   5-methyl-3-hydroxy-hexanoyl-ACP → 5-methyl-trans-hex-2-enoyl-ACP + Water  (cytosol)
   MetaNetX MNXR27660

6. 5-methyl-trans-hex-2-enoyl-ACPNAD+ oxidoreductase (A-specific), EC 1.3.1.9
   5-methyl-trans-hex-2-enoyl-ACP + proton + Nicotinamide adenine dinucleotide - reduced → 5-methyl-hexanoyl-ACP + Nicotinamide adenine dinucleotide  (cytosol)
   Genes: UGY_RS08315
   MetaNetX MNXR27713

7. 5-methyl-hexanoyl-ACPmalonyl-[acyl-carrier-protein] C-acyltransferase (decarboxylating), EC 2.3.1.41
   5-methyl-hexanoyl-ACP + proton + Malonyl-[acyl-carrier protein] → 7-methyl-3-oxo-octanoyl-ACP + acyl carrier protein + Carbon dioxide  (cytosol)
   Genes: UGY_RS08185 and UGY_RS08180
   MetaNetX MNXR47562

8. 7-methyl-3-oxo-octanoyl-ACPNADP+ oxidoreductase, EC 1.1.1.100
   7-methyl-3-oxo-octanoyl-ACP + proton + Nicotinamide adenine dinucleotide phosphate - reduced ⇌ 7-methyl-3-hydroxy-octanoyl-ACP + Nicotinamide adenine dinucleotide phosphate  (cytosol)
   Genes: UGY_RS09720
   MetaNetX MNXR27663

9. 7-methyl-3-hydroxy-octanoyl-ACP hydro-lyase, EC 4.2.1.59
   7-methyl-3-hydroxy-octanoyl-ACP → 7-methyl-trans-oct-2-enoyl-ACP + Water  (cytosol)
   MetaNetX MNXR27664

10. 7-methyl-trans-oct-2-enoyl-ACPNAD+ oxidoreductase (A-specific), EC 1.3.1.9
   7-methyl-trans-oct-2-enoyl-ACP + proton + Nicotinamide adenine dinucleotide - reduced → 7-methyl-octanoyl-ACP + Nicotinamide adenine dinucleotide  (cytosol)
   Genes: UGY_RS08315
   MetaNetX MNXR27714

11. 7-methyl-octanoyl-ACPmalonyl-[acyl-carrier-protein] C-acyltransferase (decarboxylating), EC 2.3.1.41
   7-methyl-octanoyl-ACP + proton + Malonyl-[acyl-carrier protein] → 9-methyl-3-oxo-decanoyl-ACP + acyl carrier protein + Carbon dioxide  (cytosol)
   Genes: UGY_RS08180 and UGY_RS08185
   MetaNetX MNXR47563

12. 9-methyl-3-oxo-decanoyl-ACPNADP+ oxidoreductase, EC 1.1.1.100
   9-methyl-3-oxo-decanoyl-ACP + proton + Nicotinamide adenine dinucleotide phosphate - reduced ⇌ 9-methyl-3-hydroxy-decanoyl-ACP + Nicotinamide adenine dinucleotide phosphate  (cytosol)
   Genes: UGY_RS09720
   MetaNetX MNXR27667

13. 9-methyl-3-hydroxy-decanoyl-ACP hydro-lyase, EC 4.2.1.59
   9-methyl-3-hydroxy-decanoyl-ACP → 9-methyl-trans-dec-2-enoyl-ACP + Water  (cytosol)
   MetaNetX MNXR27668

14. 9-methyl-trans-dec-2-enoyl-ACPNAD+ oxidoreductase (A-specific), EC 1.3.1.9
   9-methyl-trans-dec-2-enoyl-ACP + proton + Nicotinamide adenine dinucleotide - reduced → 9-methyl-decanoyl-ACP + Nicotinamide adenine dinucleotide  (cytosol)
   Genes: UGY_RS08315
   MetaNetX MNXR27715

15. 9-methyl-decanoyl-ACPmalonyl-[acyl-carrier-protein] C-acyltransferase (decarboxylating), EC 2.3.1.41
   9-methyl-decanoyl-ACP + proton + Malonyl-[acyl-carrier protein] → 11-methyl-3-oxo-dodecanoyl-ACP + acyl carrier protein + Carbon dioxide  (cytosol)
   Genes: UGY_RS08185 and UGY_RS08180
   MetaNetX MNXR47564

16. 11-methyl-3-oxo-dodecanoyl-ACPNADP+ oxidoreductase, EC 1.1.1.100
   11-methyl-3-oxo-dodecanoyl-ACP + proton + Nicotinamide adenine dinucleotide phosphate - reduced ⇌ 11-methyl-3-hydroxy-dodecanoyl-ACP + Nicotinamide adenine dinucleotide phosphate  (cytosol)
   Genes: UGY_RS09720
   MetaNetX MNXR27671

17. 11-methyl-3-hydroxy-dodecanoyl-ACP hydro-lyase, EC 4.2.1.59
   11-methyl-3-hydroxy-dodecanoyl-ACP → 11-methyl-trans-dodec-2-enoyl-ACP + Water  (cytosol)
   MetaNetX MNXR27672

18. 11-methyl-trans-dodec-2-enoyl-ACPNAD+ oxidoreductase (A-specific), EC 1.3.1.9
   11-methyl-trans-dodec-2-enoyl-ACP + proton + Nicotinamide adenine dinucleotide - reduced → 11-methyl-dodecanoyl-ACP + Nicotinamide adenine dinucleotide  (cytosol)
   Genes: UGY_RS08315
   MetaNetX MNXR27716

19. 11-methyl-dodecanoyl-ACPmalonyl-[acyl-carrier-protein] C-acyltransferase (decarboxylating), EC 2.3.1.41
   11-methyl-dodecanoyl-ACP + proton + Malonyl-[acyl-carrier protein] → 13-methyl-3-oxo-tetra-decanoyl-ACP + acyl carrier protein + Carbon dioxide  (cytosol)
   Genes: UGY_RS08180 and UGY_RS08185
   MetaNetX MNXR47565

20. 13-methyl-3-oxo-tetra-decanoyl-ACPNADP+ oxidoreductase, EC 1.1.1.100
   13-methyl-3-oxo-tetra-decanoyl-ACP + proton + Nicotinamide adenine dinucleotide phosphate - reduced ⇌ 13-methyl-3-hydroxy-tetra-decanoyl-ACP + Nicotinamide adenine dinucleotide phosphate  (cytosol)
   Genes: UGY_RS09720
   MetaNetX MNXR27675

21. 13-methyl-3-hydroxy-tetra-decanoyl-ACP hydro-lyase, EC 4.2.1.59
   13-methyl-3-hydroxy-tetra-decanoyl-ACP → 13-methyl-trans-tetra-dec-2-enoyl-ACP + Water  (cytosol)
   MetaNetX MNXR27676

22. 13-methyl-trans-tetra-dec-2-enoyl-ACPNAD+ oxidoreductase (A-specific), EC 1.3.1.9
   13-methyl-trans-tetra-dec-2-enoyl-ACP + proton + Nicotinamide adenine dinucleotide - reduced → 13-methyl-tetra-decanoyl-ACP + Nicotinamide adenine dinucleotide  (cytosol)
   Genes: UGY_RS08315
   MetaNetX MNXR27717

23. 13-methyl-tetra-decanoyl-ACPmalonyl-[acyl-carrier-protein] C-acyltransferase (decarboxylating), EC 2.3.1.41
   13-methyl-tetra-decanoyl-ACP + proton + Malonyl-[acyl-carrier protein] → 15-methyl-3-oxo-hexa-decanoyl-ACP + acyl carrier protein + Carbon dioxide  (cytosol)
   Genes: UGY_RS08185 and UGY_RS08180
   MetaNetX MNXR47566

24. 15-methyl-3-oxo-hexa-decanoyl-ACPNADP+ oxidoreductase, EC 1.1.1.100
   15-methyl-3-oxo-hexa-decanoyl-ACP + proton + Nicotinamide adenine dinucleotide phosphate - reduced ⇌ 15-methyl-3-hydroxy-hexa-decanoyl-ACP + Nicotinamide adenine dinucleotide phosphate  (cytosol)
   Genes: UGY_RS09720
   MetaNetX MNXR27679

25. 15-methyl-3-hydroxy-hexa-decanoyl-ACP hydro-lyase, EC 4.2.1.59
   15-methyl-3-hydroxy-hexa-decanoyl-ACP → 15-methyl-trans-hexa-dec-2-enoyl-ACP + Water  (cytosol)
   MetaNetX MNXR27680

26. 15-methyl-trans-hexa-dec-2-enoyl-ACPNAD+ oxidoreductase (A-specific), EC 1.3.1.9
   15-methyl-trans-hexa-dec-2-enoyl-ACP + proton + Nicotinamide adenine dinucleotide - reduced → 15-methyl-hexa-decanoyl-ACP + Nicotinamide adenine dinucleotide  (cytosol)
   Genes: UGY_RS08315
   MetaNetX MNXR27718

27. 4-methyl-3-oxo-hexanoyl-ACPmalonyl-[acyl-carrier-protein] C-acyltransferase (decarboxylating), EC 2.3.1.41
   2-methylbutanoyl-ACP,2-methylbutyryl-ACP + proton + Malonyl-[acyl-carrier protein] → 4-methyl-3-oxo-hexanoyl-ACP + acyl carrier protein + Carbon dioxide  (cytosol)
   Genes: UGY_RS08180 and UGY_RS08185
   MetaNetX MNXR47554

28. 4-methyl-3-oxo-hexanoyl-ACPNADP+ oxidoreductase, EC 1.1.1.100
   4-methyl-3-oxo-hexanoyl-ACP + proton + Nicotinamide adenine dinucleotide phosphate - reduced ⇌ 4-methyl-3-hydroxy-hexanoyl-ACP + Nicotinamide adenine dinucleotide phosphate  (cytosol)
   Genes: UGY_RS09720
   MetaNetX MNXR27634

29. 4-methyl-3-hydroxy-hexanoyl-ACP hydro-lyase, EC 4.2.1.59
   4-methyl-3-hydroxy-hexanoyl-ACP → 4-methyl-trans-hex-2-enoyl-ACP + Water  (cytosol)
   MetaNetX MNXR27635

30. 4-methyl-trans-hex-2-enoyl-ACPNAD+ oxidoreductase (A-specific), EC 1.3.1.9
   4-methyl-trans-hex-2-enoyl-ACP + proton + Nicotinamide adenine dinucleotide - reduced → 4-methyl-hexanoyl-ACP + Nicotinamide adenine dinucleotide  (cytosol)
   Genes: UGY_RS08315
   MetaNetX MNXR27707

31. 4-methyl-hexanoyl-ACPmalonyl-[acyl-carrier-protein] C-acyltransferase (decarboxylating), EC 2.3.1.41
   4-methyl-hexanoyl-ACP + proton + Malonyl-[acyl-carrier protein] → 6-methyl-3-oxo-octanoyl-ACP + acyl carrier protein + Carbon dioxide  (cytosol)
   Genes: UGY_RS08180 and UGY_RS08185
   MetaNetX MNXR47555

32. 6-methyl-3-oxo-octanoyl-ACPNADP+ oxidoreductase, EC 1.1.1.100
   6-methyl-3-oxo-octanoyl-ACP + proton + Nicotinamide adenine dinucleotide phosphate - reduced ⇌ 6-methyl-3-hydroxy-octanoyl-ACP + Nicotinamide adenine dinucleotide phosphate  (cytosol)
   Genes: UGY_RS09720
   MetaNetX MNXR27638

33. 6-methyl-3-hydroxy-octanoyl-ACP hydro-lyase, EC 4.2.1.59
   6-methyl-3-hydroxy-octanoyl-ACP → 6-methyl-trans-oct-2-enoyl-ACP + Water  (cytosol)
   MetaNetX MNXR27639

34. 6-methyl-trans-oct-2-enoyl-ACPNAD+ oxidoreductase (A-specific), EC 1.3.1.9
   6-methyl-trans-oct-2-enoyl-ACP + proton + Nicotinamide adenine dinucleotide - reduced → 6-methyl-octanoyl-ACP + Nicotinamide adenine dinucleotide  (cytosol)
   Genes: UGY_RS08315
   MetaNetX MNXR27708

35. 6-methyl-octanoyl-ACPmalonyl-[acyl-carrier-protein] C-acyltransferase (decarboxylating), EC 2.3.1.41
   6-methyl-octanoyl-ACP + proton + Malonyl-[acyl-carrier protein] → 8-methyl-3-oxo-decanoyl-ACP + acyl carrier protein + Carbon dioxide  (cytosol)
   Genes: UGY_RS08185 and UGY_RS08180
   MetaNetX MNXR47556

36. 8-methyl-3-oxo-decanoyl-ACPNADP+ oxidoreductase, EC 1.1.1.100
   8-methyl-3-oxo-decanoyl-ACP + proton + Nicotinamide adenine dinucleotide phosphate - reduced ⇌ 8-methyl-3-hydroxy-decanoyl-ACP + Nicotinamide adenine dinucleotide phosphate  (cytosol)
   Genes: UGY_RS09720
   MetaNetX MNXR27642

37. 8-methyl-3-hydroxy-decanoyl-ACP hydro-lyase, EC 4.2.1.59
   8-methyl-3-hydroxy-decanoyl-ACP → 8-methyl-trans-dec-2-enoyl-ACP + Water  (cytosol)
   MetaNetX MNXR27643

38. 8-methyl-trans-dec-2-enoyl-ACPNAD+ oxidoreductase (A-specific), EC 1.3.1.9
   8-methyl-trans-dec-2-enoyl-ACP + proton + Nicotinamide adenine dinucleotide - reduced → 8-methyl-decanoyl-ACP + Nicotinamide adenine dinucleotide  (cytosol)
   Genes: UGY_RS08315
   MetaNetX MNXR27709

39. 8-methyl-decanoyl-ACPmalonyl-[acyl-carrier-protein] C-acyltransferase (decarboxylating), EC 2.3.1.41
   8-methyl-decanoyl-ACP + proton + Malonyl-[acyl-carrier protein] → 10-methyl-3-oxo-dodecanoyl-ACP + acyl carrier protein + Carbon dioxide  (cytosol)
   Genes: UGY_RS08180 and UGY_RS08185
   MetaNetX MNXR47557

40. 10-methyl-3-oxo-dodecanoyl-ACPNADP+ oxidoreductase, EC 1.1.1.100
   10-methyl-3-oxo-dodecanoyl-ACP + proton + Nicotinamide adenine dinucleotide phosphate - reduced ⇌ 10-methyl-3-hydroxy-dodecanoyl-ACP + Nicotinamide adenine dinucleotide phosphate  (cytosol)
   Genes: UGY_RS09720
   MetaNetX MNXR27646

41. 10-methyl-3-hydroxy-dodecanoyl-ACP hydro-lyase, EC 4.2.1.59
   10-methyl-3-hydroxy-dodecanoyl-ACP → 10-methyl-trans-dodec-2-enoyl-ACP + Water  (cytosol)
   MetaNetX MNXR27647

42. 10-methyl-trans-dodec-2-enoyl-ACPNAD+ oxidoreductase (A-specific), EC 1.3.1.9
   10-methyl-trans-dodec-2-enoyl-ACP + proton + Nicotinamide adenine dinucleotide - reduced → 10-methyl-dodecanoyl-ACP + Nicotinamide adenine dinucleotide  (cytosol)
   Genes: UGY_RS08315
   MetaNetX MNXR27710

43. 10-methyl-dodecanoyl-ACPmalonyl-[acyl-carrier-protein] C-acyltransferase (decarboxylating), EC 2.3.1.41
   10-methyl-dodecanoyl-ACP + proton + Malonyl-[acyl-carrier protein] → 12-methyl-3-oxo-tetra-decanoyl-ACP + acyl carrier protein + Carbon dioxide  (cytosol)
   Genes: UGY_RS08185 and UGY_RS08180
   MetaNetX MNXR47558

44. 12-methyl-3-oxo-tetra-decanoyl-ACPNADP+ oxidoreductase, EC 1.1.1.100
   12-methyl-3-oxo-tetra-decanoyl-ACP + proton + Nicotinamide adenine dinucleotide phosphate - reduced ⇌ 12-methyl-3-hydroxy-tetra-decanoyl-ACP + Nicotinamide adenine dinucleotide phosphate  (cytosol)
   Genes: UGY_RS09720
   MetaNetX MNXR27650

45. 12-methyl-3-hydroxy-tetra-decanoyl-ACP hydro-lyase, EC 4.2.1.59
   12-methyl-3-hydroxy-tetra-decanoyl-ACP → 12-methyl-trans-tetra-dec-2-enoyl-ACP + Water  (cytosol)
   MetaNetX MNXR27651

46. 12-methyl-trans-tetra-dec-2-enoyl-ACPNAD+ oxidoreductase (A-specific), EC 1.3.1.9
   12-methyl-trans-tetra-dec-2-enoyl-ACP + proton + Nicotinamide adenine dinucleotide - reduced → 12-methyl-tetra-decanoyl-ACP + Nicotinamide adenine dinucleotide  (cytosol)
   Genes: UGY_RS08315
   MetaNetX MNXR27711

47. 12-methyl-tetra-decanoyl-ACPmalonyl-[acyl-carrier-protein] C-acyltransferase (decarboxylating), EC 2.3.1.41
   12-methyl-tetra-decanoyl-ACP + proton + Malonyl-[acyl-carrier protein] → 14-methyl-3-oxo-hexa-decanoyl-ACP + acyl carrier protein + Carbon dioxide  (cytosol)
   Genes: UGY_RS08180 and UGY_RS08185
   MetaNetX MNXR47559

48. 14-methyl-3-oxo-hexa-decanoyl-ACPNADP+ oxidoreductase, EC 1.1.1.100
   14-methyl-3-oxo-hexa-decanoyl-ACP + proton + Nicotinamide adenine dinucleotide phosphate - reduced ⇌ 14-methyl-3-hydroxy-hexa-decanoyl-ACP + Nicotinamide adenine dinucleotide phosphate  (cytosol)
   Genes: UGY_RS09720
   MetaNetX MNXR27654

49. 14-methyl-3-hydroxy-hexa-decanoyl-ACP hydro-lyase, EC 4.2.1.59
   14-methyl-3-hydroxy-hexa-decanoyl-ACP → 14-methyl-trans-hexa-dec-2-enoyl-ACP + Water  (cytosol)
   MetaNetX MNXR27655

50. 14-methyl-trans-hexa-dec-2-enoyl-ACPNAD+ oxidoreductase (A-specific), EC 1.3.1.9
   14-methyl-trans-hexa-dec-2-enoyl-ACP + proton + Nicotinamide adenine dinucleotide - reduced → 14-methyl-hexa-decanoyl-ACP + Nicotinamide adenine dinucleotide  (cytosol)
   Genes: UGY_RS08315
   MetaNetX MNXR27712

51. acyl-CoA dehydrogenase (octanoyl-CoA), reversed, EC 1.3.8.7, 1.3.8.8
   proton + Nicotinamide adenine dinucleotide - reduced + trans-Oct-2-enoyl-CoA → Nicotinamide adenine dinucleotide + Octanoyl-CoA (n-C8:0CoA)  (cytosol)
   Genes: UGY_RS14955 or UGY_RS04385
   MetaNetX MNXR415

52. acyl-CoA dehydrogenase (decanoyl-CoA), reversed, EC 1.3.8.7, 1.3.8.8
   trans-Dec-2-enoyl-CoA + proton + Nicotinamide adenine dinucleotide - reduced → Decanoyl-CoA (n-C10:0CoA) + Nicotinamide adenine dinucleotide  (cytosol)
   Genes: UGY_RS04385 or UGY_RS14955
   MetaNetX MNXR417

53. acyl-CoA dehydrogenase (dodecanoyl-CoA), reversed, EC 1.3.8.7, 1.3.8.8
   trans-Dodec-2-enoyl-CoA + proton + Nicotinamide adenine dinucleotide - reduced → Dodecanoyl-CoA (n-C12:0CoA) + Nicotinamide adenine dinucleotide  (cytosol)
   Genes: UGY_RS14955 or UGY_RS04385
   MetaNetX MNXR419

54. acyl-CoA dehydrogenase (tetradecanoyl-CoA), reversed, EC 1.3.8.7, 1.3.8.8
   proton + Nicotinamide adenine dinucleotide - reduced + trans-Tetradec-2-enoyl-CoA → Nicotinamide adenine dinucleotide + Tetradecanoyl-CoA (n-C14:0CoA)  (cytosol)
   Genes: UGY_RS04385 or UGY_RS14955
   MetaNetX MNXR421

55. acyl-CoA dehydrogenase (hexadecanoyl-CoA), irreversible, EC 1.3.8.7, 1.3.8.8
   proton + trans-Hexadec-2-enoyl-CoA + Nicotinamide adenine dinucleotide - reduced → Nicotinamide adenine dinucleotide + Palmitoyl-CoA (n-C16:0CoA)  (cytosol)
   Genes: UGY_RS04385 or UGY_RS14955
   MetaNetX MNXR423

56. 10-methyl-trans-undec-2-enoyl-ACPNAD+ oxidoreductase (A-specific), EC 1.3.1.9
   10-methyl-trans-undec-2-enoyl-ACP + proton + Nicotinamide adenine dinucleotide - reduced → 10-methyl-undecanoyl-ACP + Nicotinamide adenine dinucleotide  (cytosol)
   Genes: UGY_RS08315
   MetaNetX MNXR27722

57. 10-methyl-undecanoyl-ACPmalonyl-[acyl-carrier-protein] C-acyltransferase (decarboxylating), EC 2.3.1.41
   10-methyl-undecanoyl-ACP + proton + Malonyl-[acyl-carrier protein] → 12-methyl-3-oxo-tridecanoyl-ACP + acyl carrier protein + Carbon dioxide  (cytosol)
   Genes: UGY_RS08180 and UGY_RS08185
   MetaNetX MNXR47572

58. 12-methyl-3-oxo-tridecanoyl-ACPNADP+ oxidoreductase, EC 1.1.1.100
   12-methyl-3-oxo-tridecanoyl-ACP + proton + Nicotinamide adenine dinucleotide phosphate - reduced ⇌ 12-methyl-3-hydroxy-tridecanoyl-ACP + Nicotinamide adenine dinucleotide phosphate  (cytosol)
   Genes: UGY_RS09720
   MetaNetX MNXR27700

59. 12-methyl-trans-tridec-2-enoyl-ACPNAD+ oxidoreductase (A-specific), EC 1.3.1.9
   12-methyl-trans-tridec-2-enoyl-ACP + proton + Nicotinamide adenine dinucleotide - reduced → 12-methyl-tridecanoyl-ACP + Nicotinamide adenine dinucleotide  (cytosol)
   Genes: UGY_RS08315
   MetaNetX MNXR27723

60. 12-methyl-tridecanoyl-ACPmalonyl-[acyl-carrier-protein] C-acyltransferase (decarboxylating), EC 2.3.1.41
   12-methyl-tridecanoyl-ACP + proton + Malonyl-[acyl-carrier protein] → 14-methyl-3-oxo-pentadecanoyl-ACP + acyl carrier protein + Carbon dioxide  (cytosol)
   Genes: UGY_RS08180 and UGY_RS08185
   MetaNetX MNXR47573

61. 14-methyl-3-oxo-pentadecanoyl-ACPNADP+ oxidoreductase, EC 1.1.1.100
   14-methyl-3-oxo-pentadecanoyl-ACP + proton + Nicotinamide adenine dinucleotide phosphate - reduced ⇌ 14-methyl-3-hydroxy-pentadecanoyl-ACP + Nicotinamide adenine dinucleotide phosphate  (cytosol)
   Genes: UGY_RS09720
   MetaNetX MNXR27704

62. 14-methyl-trans-pentadec-2-enoyl-ACPNAD+ oxidoreductase (A-specific), EC 1.3.1.9
   14-methyl-trans-pentadec-2-enoyl-ACP + proton + Nicotinamide adenine dinucleotide - reduced → 14-methyl-pentadecanoyl-ACP + Nicotinamide adenine dinucleotide  (cytosol)
   Genes: UGY_RS08315
   MetaNetX MNXR27724

63. 4-methyl-trans-pent-2-enoyl-ACPNAD+ oxidoreductase (A-specific), EC 1.3.1.9
   4-methyl-trans-pent-2-enoyl-ACP + proton + Nicotinamide adenine dinucleotide - reduced → 4-methyl-pentanoyl-ACP + Nicotinamide adenine dinucleotide  (cytosol)
   Genes: UGY_RS08315
   MetaNetX MNXR27719

64. 4-methyl-pentanoyl-ACPmalonyl-[acyl-carrier-protein] C-acyltransferase (decarboxylating), EC 2.3.1.41
   4-methyl-pentanoyl-ACP + proton + Malonyl-[acyl-carrier protein] → 6-methyl-3-oxo-heptanoyl-ACP + acyl carrier protein + Carbon dioxide  (cytosol)
   Genes: UGY_RS08185 and UGY_RS08180
   MetaNetX MNXR47569

65. 6-methyl-3-oxo-heptanoyl-ACPNADP+ oxidoreductase, EC 1.1.1.100
   6-methyl-3-oxo-heptanoyl-ACP + proton + Nicotinamide adenine dinucleotide phosphate - reduced ⇌ 6-methyl-3-hydroxy-heptanoyl-ACP + Nicotinamide adenine dinucleotide phosphate  (cytosol)
   Genes: UGY_RS09720
   MetaNetX MNXR27688

66. 6-methyl-trans-hept-2-enoyl-ACPNAD+ oxidoreductase (A-specific), EC 1.3.1.9
   6-methyl-trans-hept-2-enoyl-ACP + proton + Nicotinamide adenine dinucleotide - reduced → 6-methyl-heptanoyl-ACP + Nicotinamide adenine dinucleotide  (cytosol)
   Genes: UGY_RS08315
   MetaNetX MNXR27720

67. 6-methyl-heptanoyl-ACPmalonyl-[acyl-carrier-protein] C-acyltransferase (decarboxylating), EC 2.3.1.41
   6-methyl-heptanoyl-ACP + proton + Malonyl-[acyl-carrier protein] → 8-methyl-3-oxo-nonanoyl-ACP + acyl carrier protein + Carbon dioxide  (cytosol)
   Genes: UGY_RS08180 and UGY_RS08185
   MetaNetX MNXR47570

68. 8-methyl-3-oxo-nonanoyl-ACPNADP+ oxidoreductase, EC 1.1.1.100
   8-methyl-3-oxo-nonanoyl-ACP + proton + Nicotinamide adenine dinucleotide phosphate - reduced ⇌ 8-methyl-3-hydroxy-nonanoyl-ACP + Nicotinamide adenine dinucleotide phosphate  (cytosol)
   Genes: UGY_RS09720
   MetaNetX MNXR27692

69. 8-methyl-trans-non-2-enoyl-ACPNAD+ oxidoreductase (A-specific), EC 1.3.1.9
   8-methyl-trans-non-2-enoyl-ACP + proton + Nicotinamide adenine dinucleotide - reduced → 8-methyl-nonanoyl-ACP + Nicotinamide adenine dinucleotide  (cytosol)
   Genes: UGY_RS08315
   MetaNetX MNXR27721

70. 8-methyl-nonanoyl-ACPmalonyl-[acyl-carrier-protein] C-acyltransferase (decarboxylating), EC 2.3.1.41
   8-methyl-nonanoyl-ACP + proton + Malonyl-[acyl-carrier protein] → 10-methyl-3-oxo-undecanoyl-ACP + acyl carrier protein + Carbon dioxide  (cytosol)
   Genes: UGY_RS08180 and UGY_RS08185
   MetaNetX MNXR47571

71. 10-methyl-3-oxo-undecanoyl-ACPNADP+ oxidoreductase, EC 1.1.1.100
   10-methyl-3-oxo-undecanoyl-ACP + proton + Nicotinamide adenine dinucleotide phosphate - reduced ⇌ 10-methyl-3-hydroxy-undecanoyl-ACP + Nicotinamide adenine dinucleotide phosphate  (cytosol)
   Genes: UGY_RS09720
   MetaNetX MNXR27696

72. 2-Methylprop-2-enoyl-CoA (2-Methylbut-2-enoyl-CoA), EC 4.2.1.17
   2-methylcrotonoyl-CoA(4-) + Water ⇌ (2S,3S)-3-hydroxy-2-methylbutanoyl-CoA(4-)  (cytosol)
   Genes: UGY_RS04660
   MetaNetX MNXR1873

73. 3-hydroxyacyl-CoA dehydrogenase (2-Methylacetoacetyl-CoA), EC 1.1.1.35
   (2S,3S)-3-hydroxy-2-methylbutanoyl-CoA(4-) + Nicotinamide adenine dinucleotide ⇌ 2-methylacetoacetyl-CoA(4-) + proton + Nicotinamide adenine dinucleotide - reduced  (cytosol)
   Genes: (UGY_RS15260 or UGY_RS04660) and UGY_RS04660
   MetaNetX MNXR2909

74. Fatty-Acid- Coenzyme A Ligase (Tetradecanoate), EC 6.2.1.3
   ATP + Coenzyme A + tetradecanoate (n-C14:0) → AMP + Diphosphate + Tetradecanoyl-CoA (n-C14:0CoA)  (cytosol)
   Genes: UGY_RS04405 or UGY_RS06285 or UGY_RS04670

75. C160 Fatty Acid Activation, EC 6.2.1.3
   ATP + Coenzyme A + Hexadecanoate (n-C16:0) → AMP + Palmitoyl-CoA (n-C16:0CoA) + Diphosphate  (cytosol)
   Genes: UGY_RS04405 or UGY_RS06285 or UGY_RS04670

76. Fatty-Acid- Coenzyme A Ligase (Hexadecenoate)
   ATP + Coenzyme A + Hexadecenoate (n-C16:1) ⇌ AMP + Hexadecenoyl-CoA (n-C16:1CoA) + Diphosphate  (cytosol)
   Genes: UGY_RS06285 or UGY_RS04670 or UGY_RS04405
   MetaNetX MNXR99156

77. C180 Fatty Acid Activation, EC 6.2.1.3
   ATP + Coenzyme A + octadecanoate (n-C18:0) → AMP + Diphosphate + Stearoyl-CoA (n-C18:0CoA)  (cytosol)
   Genes: UGY_RS06285 or UGY_RS04670 or UGY_RS04405

78. C181 Fatty Acid Activation, EC 6.2.1.3
   ATP + Coenzyme A + octadecenoate (n-C18:1) → AMP + Octadecenoyl-CoA (n-C18:1CoA) + Diphosphate  (cytosol)
   Genes: UGY_RS04405 or UGY_RS04670 or UGY_RS06285

79. fatty-acid--CoA ligase (ANTEISO15), EC 6.2.1.3
   ATP + Coenzyme A + Fatty acid (Anteiso-C15:0) ⇌ fa4coa,Anteiso-C15:0 CoA Anteisopentadecanoyl-CoA + AMP + Diphosphate  (cytosol)
   Genes: UGY_RS04405 or UGY_RS04670 or UGY_RS06285
   MetaNetX MNXR27602

80. fatty-acid--CoA ligase (ANTEISO17), EC 6.2.1.3
   ATP + Coenzyme A + Fatty acid (Anteiso-C17:0) ⇌ fa12coa,Anteiso-C17:0 CoA Anteisoheptadecanoyl-CoA + AMP + Diphosphate  (cytosol)
   Genes: UGY_RS04405 or UGY_RS06285 or UGY_RS04670
   MetaNetX MNXR27605

81. fatty-acid--CoA ligase (ISO14), EC 6.2.1.3
   ATP + Coenzyme A + Fatty acid (Iso-C14:0) ⇌ AMP + fa1coa,Iso-C14:0 CoA Isotetradecanoyl-CoA + Diphosphate  (cytosol)
   Genes: UGY_RS04405 or UGY_RS06285 or UGY_RS04670
   MetaNetX MNXR27601

82. fatty-acid--CoA ligase (ISO15), EC 6.2.1.3
   ATP + Coenzyme A + Fatty acid (Iso-C15:0) ⇌ AMP + fa3coa,Iso-C15:0 CoA Isopentadecanoyl-CoA + Diphosphate  (cytosol)
   Genes: UGY_RS04405 or UGY_RS06285 or UGY_RS04670
   MetaNetX MNXR27603

83. fatty-acid--CoA ligase (ISO16), EC 6.2.1.3
   ATP + Coenzyme A + Fatty acid (iso-C16:0) ⇌ AMP + fa6coa,Iso-C16:0 CoA Isohexadecanoyl-CoA + Diphosphate  (cytosol)
   Genes: UGY_RS04670 or UGY_RS06285 or UGY_RS04405
   MetaNetX MNXR27604

84. fatty-acid--CoA ligase (ISO17), EC 6.2.1.3
   ATP + Coenzyme A + Fatty acid (Iso-C17:0) ⇌ AMP + fa11coa, Iso-C17:0 CoA Isoheptadecanoyl-CoA + Diphosphate  (cytosol)
   Genes: UGY_RS06285 or UGY_RS04670 or UGY_RS04405
   MetaNetX MNXR27606

85. 3-hydroxyacyl-CoA dehydrogenase (acetoacetyl-CoA), EC 1.1.1.35
   Acetoacetyl-CoA + proton + Nicotinamide adenine dinucleotide - reduced ⇌ (S)-3-hydroxybutanoyl-CoA(4-) + Nicotinamide adenine dinucleotide  (cytosol)
   Genes: UGY_RS04660 and (UGY_RS04660 or UGY_RS15260)
   MetaNetX MNXR2899

86. 3-hydroxyacyl-CoA dehydrogenase (3-oxohexanoyl-CoA), EC 1.1.1.35
   3-Oxohexanoyl-CoA + proton + Nicotinamide adenine dinucleotide - reduced ⇌ (S)-3-Hydroxyhexanoyl-CoA + Nicotinamide adenine dinucleotide  (cytosol)
   Genes: (UGY_RS04660 or UGY_RS15260) and UGY_RS04660
   MetaNetX MNXR2901

87. 3-hydroxyacyl-CoA dehydrogenase (3-oxooctanoyl-CoA), EC 1.1.1.35
   3-Oxooctanoyl-CoA + proton + Nicotinamide adenine dinucleotide - reduced ⇌ (S)-3-Hydroxyoctanoyl-CoA + Nicotinamide adenine dinucleotide  (cytosol)
   Genes: UGY_RS04660 and (UGY_RS15260 or UGY_RS04660)
   MetaNetX MNXR2902

88. 3-hydroxyacyl-CoA dehydrogenase (3-oxodecanoyl-CoA), EC 1.1.1.35
   3-Oxodecanoyl-CoA + proton + Nicotinamide adenine dinucleotide - reduced ⇌ (S)-3-Hydroxydecanoyl-CoA + Nicotinamide adenine dinucleotide  (cytosol)
   Genes: UGY_RS04660 and (UGY_RS15260 or UGY_RS04660)
   MetaNetX MNXR2903

89. 3-hydroxyacyl-CoA dehydrogenase (3-oxododecanoyl-CoA), EC 1.1.1.35
   3-Oxododecanoyl-CoA + proton + Nicotinamide adenine dinucleotide - reduced ⇌ (S)-3-Hydroxydodecanoyl-CoA + Nicotinamide adenine dinucleotide  (cytosol)
   Genes: (UGY_RS15260 or UGY_RS04660) and UGY_RS04660
   MetaNetX MNXR2904

90. 3-hydroxyacyl-CoA dehydrogenase (3-oxotetradecanoyl-CoA), EC 1.1.1.35
   3-Oxotetradecanoyl-CoA + proton + Nicotinamide adenine dinucleotide - reduced ⇌ (S)-3-Hydroxytetradecanoyl-CoA + Nicotinamide adenine dinucleotide  (cytosol)
   Genes: (UGY_RS04660 or UGY_RS15260) and UGY_RS04660
   MetaNetX MNXR2905

91. 3-hydroxyacyl-CoA dehydrogenase (3-oxohexadecanoyl-CoA), EC 1.1.1.35
   3-oxopalmitoyl-CoA(4-) + proton + Nicotinamide adenine dinucleotide - reduced ⇌ (S)-3-Hydroxyhexadecanoyl-CoA + Nicotinamide adenine dinucleotide  (cytosol)
   Genes: (UGY_RS04660 or UGY_RS15260) and UGY_RS04660
   MetaNetX MNXR2906

92. 3-hydroxyadipyl-CoA dehydrogenase (NADH), EC 1.1.1.35
   (3S)-3-Hydroxyadipyl-CoA + Nicotinamide adenine dinucleotide → proton + Nicotinamide adenine dinucleotide - reduced + 3-Oxoadipyl-CoA  (cytosol)
   Genes: UGY_RS04660 and (UGY_RS15260 or UGY_RS04660)
   MetaNetX MNXR60328

93. beta-ketoacyl-ACP synthase, EC 2.3.1.41
   Acetyl-ACP + proton + Malonyl-[acyl-carrier protein] → acyl carrier protein + Acetoacetyl-ACP + Carbon dioxide  (cytosol)
   Genes: UGY_RS08185 and UGY_RS08180
   MetaNetX MNXR83172

94. 3-oxoacyl-[acyl-carrier-protein] reductase (n-C4:0), EC 1.1.1.100
   Acetoacetyl-ACP + proton + Nicotinamide adenine dinucleotide phosphate - reduced ⇌ (3R)-3-Hydroxyacyl-[acyl-carrier protein] + Nicotinamide adenine dinucleotide phosphate  (cytosol)
   Genes: UGY_RS09720
   MetaNetX MNXR74285

95. 3-hydroxyacyl-[acyl-carrier-protein] dehydratase (n-C4:0), EC 4.2.1.59
   (3R)-3-Hydroxyacyl-[acyl-carrier protein] → But-2-enoyl-[acyl-carrier protein] + Water  (cytosol)
   MetaNetX MNXR71008

96. enoyl-[acyl-carrier-protein] reductase (NADH) (n-C4:0), EC 1.3.1.9
   But-2-enoyl-[acyl-carrier protein] + proton + Nicotinamide adenine dinucleotide - reduced → Butyryl-ACP (n-C4:0ACP) + Nicotinamide adenine dinucleotide  (cytosol)
   Genes: UGY_RS08315

97. 3-oxoacyl-[acyl-carrier-protein] synthase (n-C6:0), EC 2.3.1.41
   Butyryl-ACP (n-C4:0ACP) + proton + Malonyl-[acyl-carrier protein] → 3-Oxohexanoyl-[acyl-carrier protein] + acyl carrier protein + Carbon dioxide  (cytosol)
   Genes: UGY_RS08180 and UGY_RS08185
   MetaNetX MNXR81385

98. 3-oxoacyl-[acyl-carrier-protein] reductase (n-C6:0), EC 1.1.1.100
   3-Oxohexanoyl-[acyl-carrier protein] + proton + Nicotinamide adenine dinucleotide phosphate - reduced ⇌ (R)-3-Hydroxyhexanoyl-[acyl-carrier protein] + Nicotinamide adenine dinucleotide phosphate  (cytosol)
   Genes: UGY_RS09720
   MetaNetX MNXR68190

99. 3-hydroxyacyl-[acyl-carrier-protein] dehydratase (n-C6:0), EC 4.2.1.59
   (R)-3-Hydroxyhexanoyl-[acyl-carrier protein] → Water + trans-Hex-2-enoyl-[acyl-carrier protein]  (cytosol)
   MetaNetX MNXR68177

100. enoyl-[acyl-carrier-protein] reductase (NADH) (n-C6:0), EC 1.3.1.9
   proton + Nicotinamide adenine dinucleotide - reduced + trans-Hex-2-enoyl-[acyl-carrier protein] → Hexanoyl-ACP (n-C6:0ACP) + Nicotinamide adenine dinucleotide  (cytosol)
   Genes: UGY_RS08315
   MetaNetX MNXR68780

101. 3-oxoacyl-[acyl-carrier-protein] synthase (n-C8:0), EC 2.3.1.41
   proton + Hexanoyl-ACP (n-C6:0ACP) + Malonyl-[acyl-carrier protein] → 3-Oxooctanoyl-[acyl-carrier protein] + acyl carrier protein + Carbon dioxide  (cytosol)
   Genes: UGY_RS08185 and UGY_RS08180
   MetaNetX MNXR81386

102. 3-oxoacyl-[acyl-carrier-protein] reductase (n-C8:0), EC 1.1.1.100
   3-Oxooctanoyl-[acyl-carrier protein] + proton + Nicotinamide adenine dinucleotide phosphate - reduced ⇌ (R)-3-Hydroxyoctanoyl-[acyl-carrier protein] + Nicotinamide adenine dinucleotide phosphate  (cytosol)
   Genes: UGY_RS09720
   MetaNetX MNXR68191

103. 3-hydroxyacyl-[acyl-carrier-protein] dehydratase (n-C8:0), EC 4.2.1.59
   (R)-3-Hydroxyoctanoyl-[acyl-carrier protein] → Water + trans-Oct-2-enoyl-[acyl-carrier protein]  (cytosol)
   MetaNetX MNXR68178

104. enoyl-[acyl-carrier-protein] reductase (NADH) (n-C8:0), EC 1.3.1.9
   proton + Nicotinamide adenine dinucleotide - reduced + trans-Oct-2-enoyl-[acyl-carrier protein] → Nicotinamide adenine dinucleotide + Octanoyl-ACP (n-C8:0ACP)  (cytosol)
   Genes: UGY_RS08315
   MetaNetX MNXR68782

105. 3-oxoacyl-[acyl-carrier-protein] synthase (n-C10:0), EC 2.3.1.41
   proton + Malonyl-[acyl-carrier protein] + Octanoyl-ACP (n-C8:0ACP) → 3-Oxodecanoyl-[acyl-carrier protein] + acyl carrier protein + Carbon dioxide  (cytosol)
   Genes: UGY_RS08185 and UGY_RS08180
   MetaNetX MNXR81380

106. 3-oxoacyl-[acyl-carrier-protein] reductase (n-C10:0), EC 1.1.1.100
   3-Oxodecanoyl-[acyl-carrier protein] + proton + Nicotinamide adenine dinucleotide phosphate - reduced ⇌ (R)-3-Hydroxydecanoyl-[acyl-carrier protein] + Nicotinamide adenine dinucleotide phosphate  (cytosol)
   Genes: UGY_RS09720
   MetaNetX MNXR68183

107. 3-hydroxyacyl-[acyl-carrier-protein] dehydratase (n-C10:0), EC 4.2.1.59
   (R)-3-Hydroxydecanoyl-[acyl-carrier protein] → Water + trans-Dec-2-enoyl-[acyl-carrier protein]  (cytosol)
   MetaNetX MNXR68167

108. enoyl-[acyl-carrier-protein] reductase (NADH) (n-C10:0), EC 1.3.1.9
   proton + Nicotinamide adenine dinucleotide - reduced + trans-Dec-2-enoyl-[acyl-carrier protein] → Decanoyl-ACP (n-C10:0ACP) + Nicotinamide adenine dinucleotide  (cytosol)
   Genes: UGY_RS08315
   MetaNetX MNXR68768

109. 3-oxoacyl-[acyl-carrier-protein] synthase (n-C12:0), EC 2.3.1.41
   Decanoyl-ACP (n-C10:0ACP) + proton + Malonyl-[acyl-carrier protein] → 3-Oxododecanoyl-[acyl-carrier protein] + acyl carrier protein + Carbon dioxide  (cytosol)
   Genes: UGY_RS08180 and UGY_RS08185
   MetaNetX MNXR81381

110. 3-oxoacyl-[acyl-carrier-protein] reductase (n-C12:0), EC 1.1.1.100
   3-Oxododecanoyl-[acyl-carrier protein] + proton + Nicotinamide adenine dinucleotide phosphate - reduced ⇌ (R)-3-Hydroxydodecanoyl-[acyl-carrier protein] + Nicotinamide adenine dinucleotide phosphate  (cytosol)
   Genes: UGY_RS09720
   MetaNetX MNXR68184

111. 3-hydroxyacyl-[acyl-carrier-protein] dehydratase (n-C12:0), EC 4.2.1.59
   (R)-3-Hydroxydodecanoyl-[acyl-carrier protein] → Water + trans-Dodec-2-enoyl-[acyl-carrier protein]  (cytosol)
   MetaNetX MNXR68168

112. enoyl-[acyl-carrier-protein] reductase (NADH) (n-C12:0), EC 1.3.1.9
   proton + Nicotinamide adenine dinucleotide - reduced + trans-Dodec-2-enoyl-[acyl-carrier protein] → Dodecanoyl-ACP (n-C12:0ACP) + Nicotinamide adenine dinucleotide  (cytosol)
   Genes: UGY_RS08315
   MetaNetX MNXR68770

113. 3-oxoacyl-[acyl-carrier-protein] synthase (n-C14:0), EC 2.3.1.41
   Dodecanoyl-ACP (n-C12:0ACP) + proton + Malonyl-[acyl-carrier protein] → 3-Oxotetradecanoyl-[acyl-carrier protein] + acyl carrier protein + Carbon dioxide  (cytosol)
   Genes: UGY_RS08185 and UGY_RS08180
   MetaNetX MNXR81382

114. 3-oxoacyl-[acyl-carrier-protein] reductase (n-C14:0), EC 1.1.1.100
   3-Oxotetradecanoyl-[acyl-carrier protein] + proton + Nicotinamide adenine dinucleotide phosphate - reduced ⇌ (R)-3-Hydroxytetradecanoyl-[acyl-carrier protein] + Nicotinamide adenine dinucleotide phosphate  (cytosol)
   Genes: UGY_RS09720
   MetaNetX MNXR68185

115. 3-hydroxyacyl-[acyl-carrier-protein] dehydratase (n-C14:0), EC 4.2.1.59
   (R)-3-Hydroxytetradecanoyl-[acyl-carrier protein] → Water + trans-Tetradec-2-enoyl-[acyl-carrier protein]  (cytosol)
   MetaNetX MNXR68170

116. enoyl-[acyl-carrier-protein] reductase (NADH) (n-C14:0), EC 1.3.1.9
   proton + Nicotinamide adenine dinucleotide - reduced + trans-Tetradec-2-enoyl-[acyl-carrier protein] → Myristoyl-ACP (n-C14:0ACP) + Nicotinamide adenine dinucleotide  (cytosol)
   Genes: UGY_RS08315
   MetaNetX MNXR68773

117. 3-oxoacyl-[acyl-carrier-protein] synthase (n-C16:0), EC 2.3.1.41
   proton + Malonyl-[acyl-carrier protein] + Myristoyl-ACP (n-C14:0ACP) → 3-Oxohexadecanoyl-[acyl-carrier protein] + acyl carrier protein + Carbon dioxide  (cytosol)
   Genes: UGY_RS08180 and UGY_RS08185
   MetaNetX MNXR81383

118. 3-oxoacyl-[acyl-carrier-protein] reductase (n-C16:0), EC 1.1.1.100
   3-Oxohexadecanoyl-[acyl-carrier protein] + proton + Nicotinamide adenine dinucleotide phosphate - reduced ⇌ R-3-hydroxypalmitoyl-[acyl-carrier protein] + Nicotinamide adenine dinucleotide phosphate  (cytosol)
   Genes: UGY_RS09720
   MetaNetX MNXR68186

119. 3-hydroxyacyl-[acyl-carrier-protein] dehydratase (n-C16:0), EC 4.2.1.59
   R-3-hydroxypalmitoyl-[acyl-carrier protein] → Water + trans-Hexadec-2-enoyl-[acyl-carrier protein]  (cytosol)
   MetaNetX MNXR68172

120. enoyl-[acyl-carrier-protein] reductase (NADH) (n-C16:0), EC 1.3.1.9
   proton + Nicotinamide adenine dinucleotide - reduced + trans-Hexadec-2-enoyl-[acyl-carrier protein] → Nicotinamide adenine dinucleotide + Palmitoyl-ACP (n-C16:0ACP)  (cytosol)
   Genes: UGY_RS08315
   MetaNetX MNXR74372

121. 3-oxoacyl-[acyl-carrier-protein] synthase (n-C18:0), EC 2.3.1.41
   proton + Malonyl-[acyl-carrier protein] + Palmitoyl-ACP (n-C16:0ACP) → 3-Oxooctadecanoyl-[acyl-carrier protein] + acyl carrier protein + Carbon dioxide  (cytosol)
   Genes: UGY_RS08180 and UGY_RS08185
   MetaNetX MNXR79893

122. 3-oxoacyl-[acyl-carrier-protein] reductase (n-C18:0), EC 1.1.1.100
   3-Oxooctadecanoyl-[acyl-carrier protein] + proton + Nicotinamide adenine dinucleotide phosphate - reduced ⇌ (R)-3-Hydroxyoctadecanoyl-[acyl-carrier protein] + Nicotinamide adenine dinucleotide phosphate  (cytosol)
   Genes: UGY_RS09720
   MetaNetX MNXR27735

123. 3-hydroxyacyl-[acyl-carrier-protein] dehydratase (n-C18:0), EC 4.2.1.59
   (R)-3-Hydroxyoctadecanoyl-[acyl-carrier protein] → Water + trans-octadec-2-enoyl-[acyl-carrier protein]  (cytosol)
   MetaNetX MNXR27736

124. enoyl-[acyl-carrier-protein] reductase (NADH) (n-C18:0), EC 1.3.1.9
   proton + Nicotinamide adenine dinucleotide - reduced + trans-octadec-2-enoyl-[acyl-carrier protein] → Nicotinamide adenine dinucleotide + Octadecanoyl-ACP (n-C18:0ACP)  (cytosol)
   Genes: UGY_RS08315
   MetaNetX MNXR27738

Subsystem: Fatty acid synthesis